One subsystem of Model Exported from COBRA Toolbox (emilpaulitz/PCM), a genome-scale metabolic model of an organism or community that the file does not name: 10 reactions and 2 genes.

reaction | equation | compartment | EC | gene rule | PMID
Phosphoglucomutase | beta-D-glucose 6-phosphate + 0.0395889 prot_G01290 → Glucose 1-phosphate | chloroplast | 5.4.2.2 | ATTaz_0_5G50540 | -
Phosphoglucomutase (reversible) | Glucose 1-phosphate + 0.116714 prot_G01290 → beta-D-glucose 6-phosphate | chloroplast | 5.4.2.2 | ATTaz_0_5G50540 | -
UDP-glucose:alpha-D-galactose-1-phosphate uridylyltransferase (reversible) | UDP-alpha-D-galactose + 2 H+, proton + Glucose 1-phosphate + 0.446751 prot_standard → UDP-Glucose + alpha-D-Galactose 1-phosphate | chloroplast | 2.7.7.12 | - | -
UDP-glucose:alpha-D-galactose-1-phosphate uridylyltransferase | UDP-Glucose + alpha-D-Galactose 1-phosphate + 0.446751 prot_standard → UDP-alpha-D-galactose + 2 H+, proton + Glucose 1-phosphate | chloroplast | 2.7.7.12 | - | -
UDPG epimerase (reversible) | UDP-alpha-D-galactose + 0.188349 prot_G00584 → UDP-Glucose | chloroplast | 5.1.3.2 | ATTaz_0_2G37940 | -
UDPG epimerase | UDP-Glucose + 0.188349 prot_G00584 → UDP-alpha-D-galactose | chloroplast | 5.1.3.2 | ATTaz_0_2G37940 | -
ATP:alpha-D-galactose 1-phosphotransferase | Adenosine 5-triphosphate + H+, proton + alpha-D-Galactose + 0.446751 prot_standard → Adenosine 5-diphosphate + alpha-D-Galactose 1-phosphate | chloroplast | 2.7.1.6 | - | -
ATP:alpha-D-galactose 1-phosphotransferase (reversible) | Adenosine 5-diphosphate + alpha-D-Galactose 1-phosphate + 0.446751 prot_standard → Adenosine 5-triphosphate + H+, proton + alpha-D-Galactose | chloroplast | 2.7.1.6 | - | -
alpha-D-glucose 1,6-phosphomutase | 2 H+, proton + Glucose 1-phosphate + 0.116714 prot_G01290 → D-Glucose 6-phosphate | chloroplast | 5.4.2.2 | ATTaz_0_5G50540 | -
alpha-D-glucose 1,6-phosphomutase (reversible) | D-Glucose 6-phosphate + 0.0395889 prot_G01290 → 2 H+, proton + Glucose 1-phosphate | chloroplast | 5.4.2.2 | ATTaz_0_5G50540 | -

Genes: ATTaz_0_5G50540, ATTaz_0_2G37940

Subsystem: MetaCyc:D-galactose degradation I (Leloir pathway)